Cofactor and Prosthetic Group Biosynthesis in Bacillus subtilis subsp. subtilis str. 168
Subsystem of th1_transposed_filled_constrained (YahyaFarooqi/AntiGEM), a genome-scale metabolic model of Bacillus subtilis subsp. subtilis str. 168. It holds 24 reactions and 24 genes.
The model file names no subsystems; reactions are grouped by the subsystem or pathway that their identifiers have in BiGG, VMH, KEGG or MetaCyc, so a group may be only a fragment of its pathway.

reaction | equation | compartment | EC | gene rule | PMID
4-amino-4-deoxychorismate synthase | Chorismate + L-Glutamine => 4-amino-4-deoxychorismate + L-Glutamate | cytosol | 2.6.1.85 | pabB and pabA | -
4-aminobenzoate synthase | 4-amino-4-deoxychorismate => 4-Aminobenzoate + H+ + Pyruvate | cytosol | 4.1.3.38 | pabC | -
1-deoxy-D-xylulose 5-phosphate synthase | Glyceraldehyde 3-phosphate + H+ + Pyruvate => CO2 + 1-deoxy-D-xylulose 5-phosphate | cytosol | 2.2.1.7 | dxs | -
1-deoxy-D-xylulose reductoisomerase | 1-deoxy-D-xylulose 5-phosphate + H+ + NADPH => 2-C-methyl-D-erythritol 4-phosphate + NADP+ | cytosol | 1.1.1.267 | dxr | -
2-C-methyl-D-erythritol 4-phosphate cytidylyltransferase | 2-C-methyl-D-erythritol 4-phosphate + CTP + H+ => 4-(cytidine 5'-diphospho)-2-C-methyl-D-erythritol + Diphosphate | cytosol | 2.7.7.60 | ispD | -
4-(cytidine 5'-diphospho)-2-C-methyl-D-erythritol kinase | 4-(cytidine 5'-diphospho)-2-C-methyl-D-erythritol + ATP => 2-phospho-4-(cytidine 5'-diphospho)-2-C-methyl-D-erythritol + ADP + H+ | cytosol | 2.7.1.148 | ispE | -
2-C-methyl-D-erythritol 2,4-cyclodiphosphate synthase | 2-phospho-4-(cytidine 5'-diphospho)-2-C-methyl-D-erythritol => 2-C-methyl-D-erythritol 2,4-cyclodiphosphate + CMP | cytosol | 4.6.1.12 | ispF | -
2C-methyl-D-erythritol 2,4 cyclodiphosphate dehydratase | 2-C-methyl-D-erythritol 2,4-cyclodiphosphate + NADH => 1-hydroxy-2-methyl-2-(E)-butenyl 4-diphosphate + H2O + NAD+ | cytosol | - | ispG | -
1-hydroxy-2-methyl-2-(E)-butenyl 4-diphosphate reductase (dmpp) | 1-hydroxy-2-methyl-2-(E)-butenyl 4-diphosphate + H+ + NADH => Dimethylallyl diphosphate + H2O + NAD+ | cytosol | 1.17.1.2 | ispH | -
Dimethylallyltranstransferase | Dimethylallyl diphosphate + Isopentenyl diphosphate => Geranyl diphosphate + Diphosphate | cytosol | 2.5.1.1 | ispA | -
Geranyltranstransferase | Geranyl diphosphate + Isopentenyl diphosphate => Farnesyl diphosphate + Diphosphate | cytosol | 2.5.1.10 | ispA | -
1-hydroxy-2-methyl-2-(E)-butenyl 4-diphosphate reductase (ipdp) | 1-hydroxy-2-methyl-2-(E)-butenyl 4-diphosphate + H+ + NADH => H2O + Isopentenyl diphosphate + NAD+ | cytosol | 1.17.1.2 | ispH | -
Dihydrofolate synthase | ATP + Dihydropteroate + L-Glutamate => ADP + 7,8-Dihydrofolate + H+ + Phosphate | cytosol | 6.3.2.12, 6.3.2.17 | folC | -
Dihydrofolate reductase | 7,8-Dihydrofolate + H+ + NADPH <=> NADP+ + 5,6,7,8-Tetrahydrofolate | cytosol | 1.5.1.3 | dfrA | -
L-aspartate oxidase | L-Aspartate + O2 => Hydrogen peroxide + H+ + Iminoaspartate | cytosol | 1.4.3.16 | nadB | -
Quinolinate synthase | Dihydroxyacetone phosphate + Iminoaspartate => 2 H2O + Phosphate + Quinolinate | cytosol | 2.5.1.72 | nadA | -
Nicotinate-nucleotide diphosphorylase (carboxylating) | 2 H+ + 5-Phospho-alpha-D-ribose 1-diphosphate + Quinolinate => CO2 + Nicotinate D-ribonucleotide + Diphosphate | cytosol | 2.4.2.19 | nadC | -
GTP cyclohydrolase I | GTP + H2O => 2-Amino-4-hydroxy-6-(erythro-1,2,3-trihydroxypropyl)dihydropteridine triphosphate + Formate + H+ | cytosol | 3.5.4.16 | folEA | -
NAD kinase | ATP + NAD+ => ADP + H+ + NADP+ | cytosol | 2.7.1.23 | ppnKA | -
NAD synthase (nh3) | ATP + Deamino-NAD+ + Ammonium => AMP + H+ + NAD+ + Diphosphate | cytosol | 6.3.5.1, 6.3.1.5 | nadE | -
O-succinylbenzoate-CoA synthase | 2-Succinyl-6-hydroxy-2,4-cyclohexadiene-1-carboxylate => H2O + O-Succinylbenzoate | cytosol | 4.2.1.113 | menC | -
O-succinylbenzoate-CoA ligase | ATP + CoA + O-Succinylbenzoate => AMP + Diphosphate + O-Succinylbenzoyl-CoA | cytosol | 6.2.1.26 | menE | -
Naphthoate synthase | O-Succinylbenzoyl-CoA => CoA + 1,4-Dihydroxy-2-naphthoate | cytosol | 4.1.3.36 | menB | -
Isochorismate synthase | Chorismate <=> Isochorismate | cytosol | 5.4.4.2 | menF or dhbC | -

Genes: pabC, pabB, pabA, nadB, ispE, dfrA, folC, ispA, ispH, folEA, dxr, dxs, ispF, ppnKA, nadE, ispG, ispD, nadC, menB, nadA, menE, menC, menF, dhbC